AGORA2 Helicobacter pylori 8A3: Reactions with no subsystem
Organism: Helicobacter pylori 8A3
1 reaction.

- 0.0030965 10-Formyltetrahydrofolate + 0.0030965 2-Demethylmenaquinone 8 + 0.0030965 5-Methyltetrahydrofolate + 0.0030965 acyl carrier protein + 0.025011 Peptidoglycan polymer (n subunits) + 0.0030965 Adenosylcobalamin + 0.42793 L-alanine + 0.0030965 S-Adenosyl-L-methionine + 0.2467 L-arginine + 0.20083 L-asparagine + 0.20083 L-aspartate + 40.1102 ATP + 0.0030965 calcium(2+) + 0.0030965 Chloride + 0.010648 cardiolipin (tetraoctadecanoyl, n-C18:0) + 0.010648 cardiolipin (14-methyl-hexadecanoyl, anteiso-C17) + 0.010648 cardiolipin (15-methyl-hexadecanoyl, iso-C17) + 0.0030965 CoA + 0.0030965 Co2+ + 0.025011 core oligosaccharide lipid A + 0.084104 CTP + 0.0030965 Cu2+ + 0.076147 L-cysteine + 0.019547 dATP + 0.012497 dCTP + 0.012497 dGTP + DNA replication + 0.02504 dTDP-L-rhamnose + 0.019547 dTTP + 0.0030965 FAD + 0.0030965 Fe2+ + 0.0030965 Fe3+ + 0.21909 L-glutamine + 0.21909 L-glutamate + 0.50987 Glycine + 0.0030965 Reduced glutathione + 0.13541 GTP + 35.5403 H2O + 0.079264 L-histidine + 0.2418 L-isoleucine + 0.0030965 potassium + 0.02504 KDO(2)-lipid IV(A) with laurate + 0.37539 L-leucine + 0.28544 L-lysine + 0.1278 L-methionine + 0.0030965 magnesium + 0.0030965 Mn2+ + 0.0030965 Menaquinone 8 + 0.0030965 NAD+ + 0.0030965 NADP+ + 0.010648 phosphatidylethanolamine (dioctadecanoyl, n-C18:0) + 0.010648 Phosphatidylethanolamine (14-methyl-hexadecanoyl, anteiso-C17) + 0.010648 Phosphatidylethanolamine (15-methyl-hexadecanoyl, iso-C17) + 0.010648 Phosphatidylglycerol (dioctadecanoyl, n-C18:0) + 0.010648 Phosphatidylglycerol (14-methyl-hexadecanoyl, anteiso-C17) + 0.010648 Phosphatidylglycerol (15-methyl-hexadecanoyl, iso-C17) + 0.15452 L-phenylalanine + 0.0030965 Protoheme + 0.18435 L-proline + Protein biosynthesis + 0.0030965 Putrescine + 0.0030965 Pyridoxal 5-phosphate + 0.0030965 Ubiquinone-8 + 0.0030965 Riboflavin + RNA transcription + 0.17946 L-serine + 0.0030965 Siroheme + 0.0030965 sulfate + 0.0030965 Spermidine + 0.0030965 5,6,7,8-Tetrahydrofolate + 0.0030965 Thiamine diphosphate + 0.21107 L-threonine + 0.047202 L-tryptophan + 0.12068 L-tyrosine + 0.025011 Undecaprenyl diphosphate + 0.090832 UTP + 0.35223 L-valine + 0.0030965 Zinc -> 0.025011 Peptidoglycan polymer (n-1 subunits) + 40 ADP + 0.0030965 apoprotein + Produced biomass + 0.0030965 Cobinamide + 0.0030965 5,6-Dimethylbenzimidazole + 40 H+ + 39.9969 phosphate + 0.48461 Diphosphate in the cytoplasm. bio1, no gene assigned.